Ribosome - Candidatus Pelagibacter sp. RS39
KEGG pathway pela03010
Organism: Candidatus Pelagibacter sp. RS39 (Prokaryotes > Bacteria > Alphaproteobacteria > Pelagibacter)
Genes are placed on KEGG's reference pathway by orthology. The organism may not use every step.
Only part of this genome's gene assignments is listed here.
Class: Genetic Information Processing > Translation

## Genes
  B5L73_01085: 50S ribosomal protein L34 [K02914]
  B5L73_04085: 50S ribosomal protein L7/L12 [K02935]
  B5L73_04030: 30S ribosomal protein S19 [K02965]
